One subsystem of output_orthofinder_from_LF82 (PaulineGHG/aucomana), a genome-scale metabolic model of an organism or community that the file does not name: 6 reactions and 8 genes.

- NADP+ + L-aspartate 4-semialdehyde + phosphate <-> L-aspartyl-4-phosphate + NADPH + H+ in the cytosol. Aspartate-semialdehyde dehydrogenase, encoded by SF3456.
- L-aspartate + ATP -> L-aspartyl-4-phosphate + ADP in the cytosol. bifunctional aspartokinase/homoserine dehydrogenase II, encoded by (SF4018) or (SF0002) or (SF4181).
- L,L-diaminopimelate <-> meso-diaminopimelate in the cytosol. Diaminopimelate epimerase, encoded by SF3887.
- meso-diaminopimelate + H+ -> L-lysine + CO2 in the cytosol. Diaminopimelate decarboxylase, encoded by SF2848.
- pyruvate + L-aspartate 4-semialdehyde -> (2S,4S)-4-hydroxy-2,3,4,5-tetrahydrodipicolinate + H2O + H+ in the cytosol. Dihydrodipicolinate synthase, encoded by SF2521.
- (2S,4S)-4-hydroxy-2,3,4,5-tetrahydrodipicolinate + NAD(P)H + H+ -> (S)-2,3,4,5-tetrahydrodipicolinate + NAD(P)+ + H2O in the cytosol. Dihydrodipicolinate reductase, encoded by SF0028.

Subsystem: L-lysine biosynthesis II